Zeatin biosynthesis in Streptococcus oralis SK100
Subsystem of AGORA2 Streptococcus oralis SK100, a genome-scale metabolic model of Streptococcus oralis SK100, version 2.01. It holds 3 reactions and 3 genes.

1. 2-Isopentenyl-diphosphate:ATP delta2-isopentenyltransferase
   ATP + Dimethylallyl diphosphate + H+ <-> Isopentenyladenosine-5-triphosphate + Diphosphate  (cytosol)
   Genes: WP_000240368.1 or HMPREF1114_RS06825

2. O-Acetyl-L-serine acetate-lyase (adding N6-substituted adenine)
   O-Acetyl-L-serine + trans-Zeatin <-> Acetate + H+ + Lupinate  (cytosol)
   Genes: WP_000864030.1

3. 2-Isopentenyl-diphosphate:ADP delta2-isopentenyltransferase
   ADP + Dimethylallyl diphosphate + H+ <-> Isopnetenyladenosine-5-diphosphate + Diphosphate  (cytosol)
   Genes: HMPREF1114_RS06825 or WP_000240368.1